One subsystem of bin76.mdl (vicru93/Community-scale-metabolic-modelling-in-AD), a genome-scale metabolic model of an organism or community that the file does not name: 33 reactions and 17 genes.
The model file names no subsystems; reactions are grouped by the subsystem or pathway that their identifiers have in BiGG, VMH, KEGG or MetaCyc, so a group may be only a fragment of its pathway.

1. (3R)-3-Hydroxybutanoyl-[acyl-carrier-protein] hydro-lyase, EC 2.3.1.86, 4.2.1.61, 4.2.1.59, 2.3.1.85, 4.2.1.58
   (R)-3-Hydroxyoctanoyl-[acyl-carrier protein] <-> H2O + (2E)-Octenoyl-[acp]  (cytosol)
   Genes: bin76.fa_assembly.RAST.CDS.803
   KEGG R04537; MetaNetX MNXR94888

2. Octanoyl-[acyl-carrier protein]:malonyl-CoA C-acyltransferase(decarboxylating, oxoacyl- and enoyl-reducing), EC 2.3.1.86, 1.3.1.9
   NADH + H+ + (2E)-Octenoyl-[acp] -> NAD + Octanoyl-ACP  (cytosol)
   Genes: bin76.fa_assembly.RAST.CDS.1539_mRNA and bin76.fa_assembly.RAST.CDS.1539
   KEGG R04958; MetaNetX MNXR109249

3. Octanoyl-[acyl-carrier protein]:malonyl-[acyl-carrier-protein] C-acyltransferase (decarboxylating), EC 2.3.1.41, 2.3.1.86, 2.3.1.180, 2.3.1.85, 2.3.1.179
   Octanoyl-ACP + Malonyl-acyl-carrierprotein- -> CO2 + 3-oxodecanoyl-acp + ACP  (cytosol)
   Genes: bin76.fa_assembly.RAST.CDS.284 and bin76.fa_assembly.RAST.CDS.284_mRNA
   KEGG R04960; MetaNetX MNXR109251

4. (3R)-3-Hydroxydecanoyl-[acyl-carrier-protein]:NADP+ oxidoreductase, EC 1.1.1.100, 2.3.1.86, 2.3.1.85
   NADP + (R)-3-Hydroxydecanoyl-[acyl-carrier protein] <-> NADPH + H+ + 3-oxodecanoyl-acp  (cytosol)
   Genes: bin76.fa_assembly.RAST.CDS.1291_mRNA and bin76.fa_assembly.RAST.CDS.1291
   KEGG R04534; MetaNetX MNXR94941

5. Malonyl-CoA:[acyl-carrier-protein] S-malonyltransferase, EC 2.3.1.86, 2.3.1.85, 2.3.1.39
   H+ + Malonyl-CoA + ACP -> CoA + Malonyl-acyl-carrierprotein-  (cytosol)
   Rhea 41795; KEGG R01626; MetaNetX MNXR101421

6. butyryl-[acyl-carrier protein]:malonyl-[acyl-carrier-protein] C-acyltransferase (decarboxylating), EC 2.3.1.41, 2.3.1.86, 2.3.1.180, 2.3.1.85, 2.3.1.179
   Butyryl-ACP + Malonyl-acyl-carrierprotein- -> CO2 + 3-Oxohexanoyl-[acp] + ACP  (cytosol)
   Genes: bin76.fa_assembly.RAST.CDS.284 and bin76.fa_assembly.RAST.CDS.284_mRNA
   Rhea 42251; KEGG R04952; MetaNetX MNXR109245

7. (3R)-3-Hydroxyhexanoyl-[acyl-carrier-protein]:NADP+ oxidoreductase, EC 1.1.1.100, 2.3.1.86, 2.3.1.85
   NADP + D-3-Hydroxyhexanoyl-[acp] <-> NADPH + 3-Oxohexanoyl-[acp]  (cytosol)
   Genes: bin76.fa_assembly.RAST.CDS.1291_mRNA and bin76.fa_assembly.RAST.CDS.1291
   KEGG R04953; MetaNetX MNXR122847, MNXR94952

8. hexanoyl-[acyl-carrier protein]:malonyl-[acyl-carrier-protein] C-acyltransferase (decarboxylating), EC 2.3.1.41, 2.3.1.86, 2.3.1.180, 2.3.1.85, 2.3.1.179
   H+ + Hexanoyl-ACP + Malonyl-acyl-carrierprotein- -> CO2 + 3-oxooctanoyl-acp + ACP  (cytosol)
   Genes: bin76.fa_assembly.RAST.CDS.284 and bin76.fa_assembly.RAST.CDS.284_mRNA
   KEGG R04957; MetaNetX MNXR109248

9. (3R)-3-Hydroxyoctanoyl-[acyl-carrier-protein]:NADP+ oxidoreductase, EC 1.1.1.100, 2.3.1.86, 2.3.1.85
   NADP + (R)-3-Hydroxyoctanoyl-[acyl-carrier protein] <-> NADPH + H+ + 3-oxooctanoyl-acp  (cytosol)
   Genes: bin76.fa_assembly.RAST.CDS.1291_mRNA and bin76.fa_assembly.RAST.CDS.1291
   KEGG R04536; MetaNetX MNXR94953

10. FabH, EC 2.3.1.180
   Acetyl-CoA + Malonyl-acyl-carrierprotein- -> CoA + CO2 + Acetoacetyl-ACP  (cytosol)
   Genes: bin76.fa_assembly.RAST.CDS.284
   Rhea 12083, 12081; KEGG R10707; MetaNetX MNXR100913

11. (3R)-3-Hydroxybutanoyl-[acyl-carrier protein]:NADP+ oxidoreductase, EC 1.1.1.100, 2.3.1.86, 2.3.1.85
   NADP + (R)-3-Hydroxybutanoyl-[acyl-carrier protein] <-> NADPH + Acetoacetyl-ACP  (cytosol)
   Genes: bin76.fa_assembly.RAST.CDS.1291_mRNA and bin76.fa_assembly.RAST.CDS.1291
   KEGG R04533; MetaNetX MNXR94951

12. Decanoyl-[acyl-carrier protein]:malonyl-[acyl-carrier-protein] C-acyltransferase (decarboxylating), EC 2.3.1.41, 2.3.1.86, 2.3.1.180, 2.3.1.85, 2.3.1.179
   Decanoyl-ACP + Malonyl-acyl-carrierprotein- -> CO2 + 3-oxododecanoyl-acp + ACP  (cytosol)
   Genes: bin76.fa_assembly.RAST.CDS.284 and bin76.fa_assembly.RAST.CDS.284_mRNA
   KEGG R04963; MetaNetX MNXR109254

13. (3R)-3-Hydroxydodecanoyl-[acyl-carrier-protein]:NADP+ oxidoreductase, EC 1.1.1.100, 2.3.1.86, 2.3.1.85
   NADP + D-3-Hydroxydodecanoyl-[acp] <-> NADPH + 3-oxododecanoyl-acp  (cytosol)
   Genes: bin76.fa_assembly.RAST.CDS.1291_mRNA and bin76.fa_assembly.RAST.CDS.1291
   KEGG R04964; MetaNetX MNXR94942, MNXR122850

14. dodecanoyl-[acyl-carrier-protein]:malonyl-[acyl-carrier-protein] C-acyltransferase (decarboxylating), EC 2.3.1.41, 2.3.1.86, 2.3.1.180, 2.3.1.85, 2.3.1.179
   Dodecanoyl-ACP + Malonyl-acyl-carrierprotein- -> CO2 + 3-oxotetradecanoyl-acp + ACP  (cytosol)
   Genes: bin76.fa_assembly.RAST.CDS.284 and bin76.fa_assembly.RAST.CDS.284_mRNA
   KEGG R04726; MetaNetX MNXR109082

15. (3R)-3-Hydroxytetradecanoyl-[acyl-carrier-protein]:NADP+ oxidoreductase, EC 1.1.1.100, 2.3.1.86, 2.3.1.85
   NADP + HMA <-> NADPH + 3-oxotetradecanoyl-acp  (cytosol)
   Genes: bin76.fa_assembly.RAST.CDS.1291_mRNA and bin76.fa_assembly.RAST.CDS.1291
   KEGG R04566; MetaNetX MNXR94944

16. Acyl-[acyl-carrier-protein]:malonyl-[acyl-carrier-protein] C-acyltransferase (decarboxylating), EC 2.3.1.41, 2.3.1.86, 2.3.1.180, 2.3.1.85, 2.3.1.179
   Malonyl-acyl-carrierprotein- + Acetyl-ACP -> CO2 + Acetoacetyl-ACP + ACP  (cytosol)
   Genes: bin76.fa_assembly.RAST.CDS.284 and bin76.fa_assembly.RAST.CDS.284_mRNA
   KEGG R04355; MetaNetX MNXR100912

17. Tetradecanoyl-[acyl-carrier protein]:malonyl-[acyl-carrier-protein] C-acyltransferase (decarboxylating), EC 2.3.1.41, 2.3.1.86, 2.3.1.180, 2.3.1.85, 2.3.1.179
   Myristoyl-ACP + Malonyl-acyl-carrierprotein- -> CO2 + 3-oxohexadecanoyl-acp + ACP  (cytosol)
   Genes: bin76.fa_assembly.RAST.CDS.284 and bin76.fa_assembly.RAST.CDS.284_mRNA
   KEGG R04968; MetaNetX MNXR109257

18. (3R)-3-Hydroxypalmitoyl-[acyl-carrier-protein]:NADP+ oxidoreductase, EC 1.1.1.100, 2.3.1.86, 2.3.1.85
   NADP + R-3-hydroxypalmitoyl-acyl-carrierprotein- <-> NADPH + 3-oxohexadecanoyl-acp  (cytosol)
   Genes: bin76.fa_assembly.RAST.CDS.1291_mRNA and bin76.fa_assembly.RAST.CDS.1291
   KEGG R04543; MetaNetX MNXR94946

19. (3R)-3-Hydroxybutanoyl-[acyl-carrier-protein] hydro-lyase, EC 4.2.1.58
   (R)-3-Hydroxybutanoyl-[acyl-carrier protein] <-> H2O + But-2-enoyl-[acyl-carrier protein]  (cytosol)
   Genes: bin76.fa_assembly.RAST.CDS.803
   KEGG R04428; MetaNetX MNXR94886

20. Butyryl-[acyl-carrier protein]:malonyl-CoA C-acyltransferase(decarboxylating, oxoacyl- and enoyl-reducing), EC 2.3.1.86, 1.3.1.9
   NADH + 2 H+ + But-2-enoyl-[acyl-carrier protein] -> NAD + Butyryl-ACP  (cytosol)
   Genes: bin76.fa_assembly.RAST.CDS.1539_mRNA and bin76.fa_assembly.RAST.CDS.1539
   KEGG R04429; MetaNetX MNXR108883

21. (3R)-3-Hydroxypalmitoyl-[acyl-carrier-protein] hydro-lyase, EC 2.3.1.86, 4.2.1.61, 4.2.1.59, 2.3.1.85
   HMA <-> H2O + (2E)-Tetradecenoyl-[acp]  (cytosol)
   Genes: bin76.fa_assembly.RAST.CDS.803
   KEGG R04568; MetaNetX MNXR94879

22. Tetradecanoyl-[acyl-carrier protein]:malonyl-CoA C-acyltransferase(decarboxylating, oxoacyl- and enoyl-reducing), EC 2.3.1.86, 1.3.1.9
   NADH + 2 H+ + (2E)-Tetradecenoyl-[acp] -> NAD + Myristoyl-ACP  (cytosol)
   Genes: bin76.fa_assembly.RAST.CDS.1539_mRNA and bin76.fa_assembly.RAST.CDS.1539
   KEGG R04966; MetaNetX MNXR109255

23. fatty-acid--CoA ligase (hexadecenoate), peroxisomal
   ATP + CoA + hexadecenoate -> PPi + AMP + Hexadecenoyl-CoA  (cytosol)
   Genes: bin76.fa_assembly.RAST.CDS.1349_mRNA and bin76.fa_assembly.RAST.CDS.1258 and bin76.fa_assembly.RAST.CDS.1238_mRNA and bin76.fa_assembly.RAST.CDS.1238 and bin76.fa_assembly.RAST.CDS.484 and bin76.fa_assembly.RAST.CDS.1349 and bin76.fa_assembly.RAST.CDS.100 and bin76.fa_assembly.RAST.CDS.484_mRNA and bin76.fa_assembly.RAST.CDS.100_mRNA and bin76.fa_assembly.RAST.CDS.1258_mRNA
   MetaNetX MNXR136034

24. (3R)-3-Hydroxybutanoyl-[acyl-carrier-protein] hydro-lyase, EC 2.3.1.86, 4.2.1.59, 2.3.1.85, 4.2.1.58
   D-3-Hydroxyhexanoyl-[acp] <-> H2O + (2E)-Hexenoyl-[acp]  (cytosol)
   Genes: bin76.fa_assembly.RAST.CDS.803
   KEGG R04954; MetaNetX MNXR94887, MNXR122848

25. Hexanoyl-[acyl-carrier protein]:malonyl-CoA C-acyltransferase(decarboxylating, oxoacyl- and enoyl-reducing), EC 2.3.1.86, 1.3.1.9
   NADH + H+ + (2E)-Hexenoyl-[acp] -> NAD + Hexanoyl-ACP  (cytosol)
   Genes: bin76.fa_assembly.RAST.CDS.1539_mRNA and bin76.fa_assembly.RAST.CDS.1539
   KEGG R04955; MetaNetX MNXR109246

26. Palmitate:CoA ligase (AMP-forming), EC 6.2.1.3
   ATP + CoA + Palmitate -> PPi + AMP + H+ + Palmitoyl-CoA  (cytosol)
   Genes: bin76.fa_assembly.RAST.CDS.1349_mRNA and bin76.fa_assembly.RAST.CDS.1258 and bin76.fa_assembly.RAST.CDS.1238_mRNA and bin76.fa_assembly.RAST.CDS.1238 and bin76.fa_assembly.RAST.CDS.484 and bin76.fa_assembly.RAST.CDS.1349 and bin76.fa_assembly.RAST.CDS.100 and bin76.fa_assembly.RAST.CDS.484_mRNA and bin76.fa_assembly.RAST.CDS.100_mRNA and bin76.fa_assembly.RAST.CDS.1258_mRNA
   Rhea 30754; KEGG R01280; MetaNetX MNXR99153

27. (3R)-3-Hydroxybutanoyl-[acyl-carrier-protein] hydro-lyase, EC 2.3.1.86, 4.2.1.61, 4.2.1.60, 4.2.1.59, 2.3.1.85, 4.2.1.58
   D-3-Hydroxydodecanoyl-[acp] <-> H2O + (2E)-Dodecenoyl-[acp]  (cytosol)
   Genes: bin76.fa_assembly.RAST.CDS.803
   KEGG R04965; MetaNetX MNXR122851, MNXR94877

28. Dodecanoyl-[acyl-carrier protein]:malonyl-CoA C-acyltransferase(decarboxylating, oxoacyl- and enoyl-reducing), EC 2.3.1.86, 1.3.1.9
   NADH + 2 H+ + (2E)-Dodecenoyl-[acp] -> NAD + Dodecanoyl-ACP  (cytosol)
   Genes: bin76.fa_assembly.RAST.CDS.1539_mRNA and bin76.fa_assembly.RAST.CDS.1539
   KEGG R04724; MetaNetX MNXR109080

29. (3R)-3-Hydroxypalmitoyl-[acyl-carrier-protein] hydro-lyase, EC 4.2.1.61, 2.3.1.86, 2.3.1.85
   R-3-hydroxypalmitoyl-acyl-carrierprotein- <-> H2O + (2E)-Hexadecenoyl-[acp]  (cytosol)
   Genes: bin76.fa_assembly.RAST.CDS.803
   KEGG R04544; MetaNetX MNXR94881

30. Hexadecanoyl-[acyl-carrier protein]:malonyl-CoA C-acyltransferase(decarboxylating, oxoacyl- and enoyl-reducing), EC 2.3.1.86, 1.3.1.9
   NADH + H+ + (2E)-Hexadecenoyl-[acp] -> NAD + hexadecanoyl-acp  (cytosol)
   Genes: bin76.fa_assembly.RAST.CDS.1539_mRNA and bin76.fa_assembly.RAST.CDS.1539
   KEGG R04969; MetaNetX MNXR109258

31. (3R)-3-Hydroxybutanoyl-[acyl-carrier-protein] hydro-lyase, EC 2.3.1.86, 4.2.1.61, 4.2.1.60, 2.3.1.85, 4.2.1.58
   (R)-3-Hydroxydecanoyl-[acyl-carrier protein] <-> H2O + H+ + (2E)-Decenoyl-[acp]  (cytosol)
   Genes: bin76.fa_assembly.RAST.CDS.803
   KEGG R04535; MetaNetX MNXR94876

32. Decanoyl-[acyl-carrier protein]:malonyl-CoA C-acyltransferase(decarboxylating, oxoacyl- and enoyl-reducing), EC 2.3.1.86, 1.3.1.9
   NADH + 2 H+ + (2E)-Decenoyl-[acp] -> NAD + Decanoyl-ACP  (cytosol)
   Genes: bin76.fa_assembly.RAST.CDS.1539_mRNA and bin76.fa_assembly.RAST.CDS.1539
   KEGG R04961; MetaNetX MNXR109252

33. Acetyl-CoA:carbon-dioxide ligase (ADP-forming), EC 6.4.1.2
   ATP + Acetyl-CoA + H2CO3 -> ADP + Phosphate + H+ + Malonyl-CoA  (cytosol)
   Rhea 11311, 11309; KEGG R00742; MetaNetX MNXR95219

Genes: bin76.fa_assembly.RAST.CDS.803, bin76.fa_assembly.RAST.CDS.284, bin76.fa_assembly.RAST.CDS.284_mRNA, bin76.fa_assembly.RAST.CDS.1539_mRNA, bin76.fa_assembly.RAST.CDS.1539, bin76.fa_assembly.RAST.CDS.1291_mRNA, bin76.fa_assembly.RAST.CDS.1291, bin76.fa_assembly.RAST.CDS.1349_mRNA, bin76.fa_assembly.RAST.CDS.1258, bin76.fa_assembly.RAST.CDS.1238_mRNA, bin76.fa_assembly.RAST.CDS.1238, bin76.fa_assembly.RAST.CDS.484, bin76.fa_assembly.RAST.CDS.1349, bin76.fa_assembly.RAST.CDS.100, bin76.fa_assembly.RAST.CDS.484_mRNA, bin76.fa_assembly.RAST.CDS.100_mRNA, bin76.fa_assembly.RAST.CDS.1258_mRNA

Subsystem: Fatty acid biosynthesis